Carotenoid biosynthesis - Mesorhizobium sp. J8
KEGG pathway mesj00906
Organism: Mesorhizobium sp. J8 (Prokaryotes > Bacteria > Alphaproteobacteria > Mesorhizobium)
Derived from the reference map by orthology, which does not show that the pathway is active here.
Class: Metabolism > Metabolism of terpenoids and polyketides

Reactions:
Geranylgeranyl diphosphate => Prephytoene diphosphate. 2 Geranylgeranyl diphosphate <=> Diphosphate + Prephytoene diphosphate (R02065, EC 2.5.1.32). Catalysed by 15-cis-phytoene synthase: MJ8_38780.
Prephytoene diphosphate => 15-cis-Phytoene. Prephytoene diphosphate <=> Diphosphate + 15-cis-Phytoene (R04218, EC 2.5.1.32). Catalysed by 15-cis-phytoene synthase: MJ8_38780.
Prephytoene diphosphate => 15-cis-Phytoene. Prephytoene diphosphate <=> all-trans-Phytoene + Diphosphate (R07270, EC 2.5.1.32). Catalysed by 15-cis-phytoene synthase: MJ8_38780.
